# Cardiolipin Biosynthesis CL(i-12:0/a-25:0/a-17:0/i-19:0) (SMP0050804, PW051712)

Organism: Homo sapiens
Category: Disease

## Description
Cardiolipin (CL) is an important component of the inner mitochondrial membrane where it constitutes about 20% of the total lipid composition. It is essential for the optimal function of numerous enzymes that are involved in mitochondrial energy metabolism. (Wikipedia) Cardiolipin biosynthesis occurs mainly in the mitochondria, but there also exists an alternative synthesis route for CDP-diacylglycerol that takes place in the endoplasmic reticulum. This second route may supplement this pathway. All membrane-localized enzymes are coloured dark green in the image. First, dihydroxyacetone phosphate (or glycerone phosphate) from glycolysis is used by the cytosolic enzyme glycerol-3-phosphate dehydrogenase [NAD(+)] to synthesize sn-glycerol 3-phosphate. Second, the mitochondrial outer membrane enzyme glycerol-3-phosphate acyltransferase esterifies an acyl-group to the sn-1 position of sn-glycerol 3-phosphate to form 1-acyl-sn-glycerol 3-phosphate (lysophosphatidic acid or LPA). Third, the enzyme 1-acyl-sn-glycerol-3-phosphate acyltransferase converts LPA into phosphatidic acid (PA or 1,2-diacyl-sn-glycerol 3-phosphate) by esterifying an acyl-group to the sn-2 position of the glycerol backbone. PA is then transferred to the inner mitochondrial membrane to continue cardiolipin synthesis. Fourth, magnesium-dependent phosphatidate cytidylyltransferase catalyzes the conversion of PA into CDP-diacylglycerol. Fifth, CDP-diacylglycerol--glycerol-3-phosphate 3-phosphatidyltransferase synthesizes phosphatidylglycerophosphate (PGP). Sixth, phosphatidylglycerophosphatase and protein-tyrosine phosphatase dephosphorylates PGP to form phosphatidylglycerol (PG). Last, cardiolipin synthase catalyzes the synthesis of cardiolipin by transferring a phosphatidyl group from a second CDP-diacylglycerol to PG. It requires a divalent metal cation cofactor. Newly synthesized cardiolipins undergo remodeling, a process carried out by the enzyme tafazzin. A mutated tafazzin gene disrupts this post-synthetic remodeling and causes Barth syndrome (BTHS), an X-linked human disease (PMID: 16973164). BTHS patients seem to lack acyl specificity and consequently, many potential cardiolipin species can exist (PMID: 16226238).

## Steps
1. NADH + Dihydroxyacetone phosphate + Hydrogen Ion => NAD + Glycerol 3-phosphate; catalysed by Glycerol-3-phosphate dehydrogenase [NAD(+)], cytoplasmic (GPD1)
2. Isododecanoyl-CoA + Glycerol 3-phosphate => Coenzyme A + LPA(i-12:0/0:0); catalysed by Glycerol-3-phosphate acyltransferase 1, mitochondrial (GPAM)
3. LPA(i-12:0/0:0) + Anteisopentacosanoyl-CoA => Coenzyme A + PA(i-12:0/a-25:0); catalysed by 1-acyl-sn-glycerol-3-phosphate acyltransferase epsilon (AGPAT5)
4. PA(i-12:0/a-25:0) + Cytidine triphosphate => CDP-DG(i-12:0/a-25:0) + Pyrophosphate; catalysed by Phosphatidate cytidylyltransferase 2 (CDS2); EC 2.7.7.41
5. CDP-DG(i-12:0/a-25:0) + Glycerol 3-phosphate => Cytidine monophosphate + PGP(i-12:0/a-25:0); catalysed by CDP-diacylglycerol--glycerol-3-phosphate 3-phosphatidyltransferase, mitochondrial (PGS1); EC 2.7.8.5
6. Water + PGP(i-12:0/a-25:0) => PG(i-12:0/a-25:0) + Phosphate; catalysed by Phosphatidylglycerophosphatase and protein-tyrosine phosphatase 1 (PTPMT1)
7. PG(i-12:0/a-25:0) + CDP-DG(a-17:0/i-19:0) => CL(i-12:0/a-25:0/a-17:0/i-19:0) + Cytidine monophosphate; catalysed by Cardiolipin synthase (CRLS1)

## Linked pathways
Glycolysis via Dihydroxyacetone phosphate

## Proteins
Phosphatidate cytidylyltransferase 2 (CDS2, O95674); Cardiolipin synthase (CRLS1, Q9UJA2); CDP-diacylglycerol--glycerol-3-phosphate 3-phosphatidyltransferase, mitochondrial (PGS1, Q32NB8); Glycerol-3-phosphate acyltransferase 1, mitochondrial (GPAM, Q9HCL2); Glycerol-3-phosphate dehydrogenase [NAD(+)], cytoplasmic (GPD1, P21695); Phosphatidylglycerophosphatase and protein-tyrosine phosphatase 1 (PTPMT1, Q8WUK0); 1-acyl-sn-glycerol-3-phosphate acyltransferase epsilon (AGPAT5, Q9NUQ2)

## Metabolites
Anteisopentacosanoyl-CoA; CDP-DG(a-17:0/i-19:0); CDP-DG(i-12:0/a-25:0); CL(i-12:0/a-25:0/a-17:0/i-19:0); Coenzyme A; Cytidine monophosphate; Cytidine triphosphate; Dihydroxyacetone phosphate; Glycerol 3-phosphate; Hydrogen Ion; Isododecanoyl-CoA; LPA(i-12:0/0:0); NAD; NADH; PA(i-12:0/a-25:0); PG(i-12:0/a-25:0); PGP(i-12:0/a-25:0); Phosphate; Pyrophosphate; Water

## References
PMID 16678169, PMID 21173190, PMID 22409430, PMID 18238778, PMID 16460752, PMID 24549054, PMID 7772607, PMID 14702039, PMID 17974005